KBase model GCF_001182745.1: Phenylalanine metabolism
Organism: Nocardia farcinica
11 reactions and 21 genes.
The model file names no subsystems; reactions are grouped by the subsystem or pathway that their identifiers have in BiGG, VMH, KEGG or MetaCyc, so a group may be only a fragment of its pathway.

- H2O + H+ + 2-Phenylacetamide <-> NH3 + PACT in the cytosol. 2-phenylacetamide amidohydrolase (EC 3.5.1.4), encoded by AMO33_RS25465 and AMO33_RS16460 and AMO33_RS09870.
- ATP + CoA + PACT -> PPi + AMP + 2 H+ + Phenylacetyl-CoA in the cytosol. Phenylacetate:CoA ligase (EC 6.2.1.30), encoded by AMO33_RS09440.
- NADH + O2 + H+ + Melilotate -> H2O + NAD + 2,3-Dihydroxyphenylpropanoate in the cytosol. 3-(2-hydroxyphenyl)propanoate,NADH2:oxygen oxidoreductase(3-hydroxylating) (EC 1.14.13.4), encoded by AMO33_RS05610.
- O2 + L-Phenylalanine + Tetrahydrobiopterin -> H2O + L-Tyrosine + Dihydrobiopterin in the cytosol. L-Phenylalanine,tetrahydrobiopterin:oxygen oxidoreductase (4-hydroxylating) (EC 1.14.16.1), encoded by AMO33_RS15555.
- NAD + 4 H+ + (3S)-3-Hydroxyadipyl-CoA <-> NADH + 3-Oxoadipyl-CoA in the cytosol. (S)-3-hydroxyacyl-CoA:NAD+ oxidoreductase (EC 1.1.1.157, 1.1.1.35), encoded by AMO33_RS22605 and AMO33_RS19245 and AMO33_RS20045 and AMO33_RS10060 and AMO33_RS08150 and AMO33_RS00280.
- Pyruvate + Acetaldehyde <-> 4-Hydroxy-2-oxovalerate in the cytosol. 4-hydroxy-2-oxopentanoate pyruvate-lyase (acetaldehyde-forming) (EC 4.1.3.39), encoded by AMO33_RS18365 and AMO33_RS03615 and AMO33_RS04940.
- NADH + O2 + H+ + 3-Coumaric acid -> H2O + NAD + 2,3-dihydroxicinnamic acid in the cytosol. (2E)-3-(3-hydroxyphenyl)prop-2-enoate,NADH:oxygen oxidoreductase (2-hydroxylating) (EC 1.14.13.127), encoded by AMO33_RS05610.
- H2O + Oxopent-4-enoate -> 4-Hydroxy-2-oxovalerate in the cytosol. 2-oxopent-4-enoate hydratase (EC 4.2.1.80), encoded by AMO33_RS03625 and AMO33_RS18375.
- NADH + O2 + H+ + Dihydro-3-coumaric acid -> H2O + NAD + 2,3-Dihydroxyphenylpropanoate in the cytosol. 3-(3-hydroxyphenyl)propanoate,NADH:oxygen oxidoreductase (2-hydroxylating) (EC 1.14.13.127), encoded by AMO33_RS05610.
- 2-Oxoglutarate + L-Phenylalanine <-> L-Glutamate + Phenylpyruvate in the cytosol. L-Phenylalanine:2-oxoglutarate aminotransferase (EC 2.6.1.1, 2.6.1.5, 2.6.1.57), encoded by AMO33_RS21085 and AMO33_RS19470 and AMO33_RS11070.
- O2 + Phenylpyruvate -> CO2 + 2-Hydroxyphenylacetate in the cytosol. Phenylpyruvate:oxygen oxidoreductase (hydroxylating,decarboxylating) (EC 1.13.11.27), encoded by AMO33_RS23370.